De Novo Triacylglycerol Biosynthesis TG(14:0/18:1(9Z)/18:4(6Z,9Z,12Z,15Z)) (SMP0072838, PW073854)

Organism: Bos taurus
Category: Metabolite Pathway / Metabolic
Propagated by homology from SMP0016486

Summary:
A triglyceride (TG, triacylglycerol, TAG, or triacylglyceride) is an ester derived from glycerol and three fatty acids. Triglycerides are the main constituents of body fat in humans and other animals, as well as vegetable fat. They are also present in the blood to enable the bidirectional transference of adipose fat and blood glucose from the liver, and are a major component of human skin oils (Wikipedia). De novo biosynthesis of triglycerides is also known as the phosphatidic acid pathway, and it is mainly associated with the liver and adipose tissue. All membrane-localized enzymes are coloured dark green in the image. First, dihydroxyacetone phosphate (or glycerone phosphate) from glycolysis is used by the cytosolic enzyme glycerol-3-phosphate dehydrogenase [NAD(+)] to synthesize sn-glycerol 3-phosphate. Second, the mitochondrial outer membrane enzyme glycerol-3-phosphate acyltransferase esterifies an acyl-group to the sn-1 position of sn-glycerol 3-phosphate to form 1-acyl-sn-glycerol 3-phosphate (lysophosphatidic acid or LPA). The next three steps are localized to the endoplasmic reticulum membrane. The enzyme 1-acyl-sn-glycerol-3-phosphate acyltransferase converts LPA into phosphatidic acid (1,2-diacyl-sn-glycerol 3-phosphate) by esterifying an acyl-group to the sn-2 position of the glycerol backbone. Next, magnesium-dependent phosphatidate phosphatase catalyzes the conversion of phosphatidic acid into diacylglycerol. Last, the enzyme diacylglycerol O-acyltransferase synthesizes triacylglycerol from diacylglycerol and a fatty acyl-CoA.

Proteins:
Glycerol-3-phosphate dehydrogenase [NAD(+)], cytoplasmic (GPD1, Q5EA88); Dihydroxyacetone phosphate acyltransferase (GNPAT, A4IF87); Lipin 1 (LPIN1, E1BPE8); Diacylglycerol O-acyltransferase 1 (DGAT1, Q8MK44); 1-acyl-sn-glycerol-3-phosphate acyltransferase alpha (AGPAT1, Q95JH2)

Metabolites:
Coenzyme A; DG(14:0/18:1(9Z)/0:0); Dihydroxyacetone phosphate; Glycerol 3-phosphate; Hydrogen Ion; LPA(14:0/0:0); NAD; NADH; Oleoyl-CoA; PA(14:0/18:1(9Z)); Phosphate; Stearidonoyl-CoA; TG(14:0/18:1(9Z)/18:4(6Z,9Z,12Z,15Z)); Tetradecanoyl-CoA; Water

Reactions and transport:
1. NADH + Dihydroxyacetone phosphate + Hydrogen Ion => NAD + Glycerol 3-phosphate; enzyme: Glycerol-3-phosphate dehydrogenase [NAD(+)], cytoplasmic (GPD1)
2. Tetradecanoyl-CoA + Glycerol 3-phosphate => Coenzyme A + LPA(14:0/0:0); enzyme: Dihydroxyacetone phosphate acyltransferase (GNPAT)
3. Transport: LPA(14:0/0:0) [Mitochondrial Outer Membrane] => LPA(14:0/0:0) [Endoplasmic Reticulum Membrane]
4. Oleoyl-CoA + LPA(14:0/0:0) => Coenzyme A + PA(14:0/18:1(9Z)); enzyme: 1-acyl-sn-glycerol-3-phosphate acyltransferase alpha (AGPAT1)
5. Water + PA(14:0/18:1(9Z)) => DG(14:0/18:1(9Z)/0:0) + Phosphate; enzyme: Lipin 1 (LPIN1)
6. DG(14:0/18:1(9Z)/0:0) + Stearidonoyl-CoA => Coenzyme A + TG(14:0/18:1(9Z)/18:4(6Z,9Z,12Z,15Z)); enzyme: Diacylglycerol O-acyltransferase 1 (DGAT1)

Linked pathways:
Glycolysis via Dihydroxyacetone phosphate

References:
PMID 8944226, PMID 16305752, PMID 11860120, PMID 19393038, PMID 11827942, PMID 12077321